One subsystem of P2_E7 (Mvgnu/glyclact), a genome-scale metabolic model of an organism or community that the file does not name: 5 reactions and 4 genes.
The model file names no subsystems; reactions are grouped by the subsystem or pathway that their identifiers have in BiGG, VMH, KEGG or MetaCyc, so a group may be only a fragment of its pathway.

reaction | equation | compartment | EC | gene rule | PMID
Cadmium  Cd2  transport out via proton antiport  cytosolexternal | Cadmium [cytosol] + H+ [periplasm] -> Cadmium [extracellular space] + H+ [cytosol] | several | - | HLNFMLOO_04136 and HLNFMLOO_04955 and HLNFMLOO_05019 | -
Cadmium  Cd2  transport out via proton antiport  periplasmexternal | Cadmium [periplasm] + H+ [periplasm] -> Cadmium [extracellular space] + H+ [cytosol] | several | - | HLNFMLOO_04136 and HLNFMLOO_04955 and HLNFMLOO_05019 | -
Copper  Cu2  transport out via proton antiport  periplasm | Copper [cytosol] + H+ [periplasm] + Potassium [periplasm] -> Copper [periplasm] + H+ [cytosol] + Potassium [cytosol] | several | - | HLNFMLOO_04139 | -
Zinc  Zn2  transport out via proton antiport  cytosolexternal | H+ [periplasm] + Zinc [cytosol] -> H+ [cytosol] + Zinc [extracellular space] | several | - | (HLNFMLOO_04136 and HLNFMLOO_04955) or (HLNFMLOO_04136 and HLNFMLOO_04955 and HLNFMLOO_05019) | -
Zinc  Zn2  transport out via proton antiport  periplasmexternal | H+ [periplasm] + Zinc [periplasm] -> H+ [cytosol] + Zinc [extracellular space] | several | - | (HLNFMLOO_04136 and HLNFMLOO_04955) or (HLNFMLOO_04136 and HLNFMLOO_04955 and HLNFMLOO_05019) | -

Subsystem: Heavy Metal Tolerance